One subsystem of L_plantarum (behzadk/ParaGEM), a genome-scale metabolic model of an organism or community that the file does not name: 6 reactions and 1 gene.
The model file names no subsystems; reactions are grouped by the subsystem or pathway that their identifiers have in BiGG, VMH, KEGG or MetaCyc, so a group may be only a fragment of its pathway.

1. Murein D,D-endopeptidase (murein4px4p) (periplasm)
   H2O + Two disacharide linked murein units, tetrapeptide corsslinked tetrapeptide (A2pm->D-ala) (middle of chain) => Two linked disacharide tetrapeptide murein units (uncrosslinked, middle of chain)  (periplasm)

2. Murein lytic transglycosylase (murein4p4p) (periplasm)
   Two linked disacharide tetrapeptide murein units (uncrosslinked, middle of chain) => 2 N-Acetyl-D-glucosamine(anhydrous)N-Acetylmuramyl-tetrapeptide  (periplasm)

3. N-Acetyl-D-glucosamine(anhydrous)N-Acetylmuramyl-tetrapeptide amidase (periplasm)
   N-Acetyl-D-glucosamine(anhydrous)N-Acetylmuramyl-tetrapeptide + H2O => L-alanine-D-glutamate-meso-2,6-diaminoheptanedioate-D-alanine + N-Acetyl-D-glucosamine(anhydrous)N-Acetylmuramic acid  (periplasm)

4. Murein L,D-endopeptidase (murein5px3p) (periplasm)
   H2O + Two disacharide linked murein units, pentapeptide corsslinked tripeptide (A2pm->A2pm) (middle of chain) => Two linked disacharide pentapeptide and tripeptide murein units (uncrosslinked, middle of chain)  (periplasm)
   Genes: CCC79505_1

5. Murein lytic transglycosylase (murein4p3p) (periplasm)
   Two linked disacharide tetrapeptide and tripeptide murein units (uncrosslinked, middle of chain) => N-Acetyl-D-glucosamine(anhydrous)N-Acetylmuramyl-tripeptide + N-Acetyl-D-glucosamine(anhydrous)N-Acetylmuramyl-tetrapeptide  (periplasm)

6. N-Acetyl-D-glucosamine(anhydrous)N-Acetylmuramyl-tripeptide amidase (periplasm)
   N-Acetyl-D-glucosamine(anhydrous)N-Acetylmuramyl-tripeptide + H2O => L-alanine-D-glutamate-meso-2,6-diaminoheptanedioate + N-Acetyl-D-glucosamine(anhydrous)N-Acetylmuramic acid  (periplasm)

Subsystem: Murein Recycling